A KEGG organism pathway
Organism: Streptomyces scabiei (Prokaryotes > Bacteria > Actinomycetota > Streptomyces) (part 10 of 10)
Derived from the reference map by orthology, which does not show that the pathway is active here.

Further reactions:
  Deoxycytidine <=> Deoxyuridine. Deoxycytidine + H2O <=> Deoxyuridine + Ammonia (R02485, EC 3.5.4.5). Catalysed by cytidine deaminase: SCAB_34931, SCAB_79231.
  Deoxyuridine <=> dUMP. ATP + Deoxyuridine <=> ADP + dUMP (R02099, EC 2.7.1.21). Catalysed by thymidine kinase: SCAB_24181.
  Deoxyuridine <=> dUMP. dUMP + H2O <=> Deoxyuridine + Orthophosphate (R02102, EC 3.1.3.5). Catalysed by 5'-nucleotidase: SCAB_49491, SCAB_88081; 5'-nucleotidase: SCAB_57241; 5'-nucleotidase / UDP-sugar diphosphatase: SCAB_48701.
  Deoxyuridine <=> Uracil. Deoxyuridine + Orthophosphate <=> Uracil + 2-Deoxy-D-ribose 1-phosphate (R02484, EC 2.4.2.4, 2.4.2.1). Catalysed by thymidine phosphorylase: deoA; purine-nucleoside phosphorylase: SCAB_34681.
  (R)-S-Lactoylglutathione <=> Methylglyoxal. (R)-S-Lactoylglutathione <=> Glutathione + Methylglyoxal (R02530, EC 4.4.1.5). Catalysed by lactoylglutathione lyase: SCAB_61591.
  beta-D-Fructose 6-phosphate <=> alpha-D-Glucose 6-phosphate. alpha-D-Glucose 6-phosphate <=> beta-D-Fructose 6-phosphate (R02740, EC 5.3.1.9). Catalysed by glucose-6-phosphate isomerase: pgi2.
  2-Deoxy-D-ribose 5-phosphate <=> D-Glyceraldehyde 3-phosphate. 2-Deoxy-D-ribose 5-phosphate <=> D-Glyceraldehyde 3-phosphate + Acetaldehyde (R01066, EC 4.1.2.4). Catalysed by deoxyribose-phosphate aldolase: SCAB_34741.
  2-Deoxy-D-ribose 5-phosphate <=> Deoxyribose. 2-Deoxy-D-ribose 5-phosphate + ADP <=> Deoxyribose + ATP (R02750, EC 2.7.1.15). Catalysed by ribokinase: SCAB_13251, SCAB_58701.
  3-Oxoacyl-[acyl-carrier protein] <=> (3R)-3-Hydroxyacyl-[acyl-carrier protein]. (3R)-3-Hydroxyacyl-[acyl-carrier protein] + NADP+ <=> 3-Oxoacyl-[acyl-carrier protein] + NADPH + H+ (R02767, EC 1.1.1.100). Catalysed by 3-oxoacyl-[acyl-carrier protein] reductase: SCAB_14721, SCAB_15091, SCAB_25051, SCAB_2691, SCAB_4901, SCAB_68671, SCAB_69761, SCAB_71051, fabG, SCAB_76541, SCAB_90401.
  UDP-N-acetylmuramoyl-L-alanine <=> UDP-N-acetylmuramoyl-L-alanyl-D-glutamate. ATP + UDP-N-acetylmuramoyl-L-alanine + D-Glutamate <=> ADP + Orthophosphate + UDP-N-acetylmuramoyl-L-alanyl-D-glutamate (R02783, EC 6.3.2.9). Catalysed by UDP-N-acetylmuramoylalanine--D-glutamate ligase: murD (SCAB_67991).
  UDP-N-acetylmuramoyl-L-alanyl-gamma-D-glutamyl-L-lysine <=> UDPMurNAc(oyl-L-Ala-D-gamma-Glu-L-Lys-D-Ala-D-Ala). ATP + UDP-N-acetylmuramoyl-L-alanyl-gamma-D-glutamyl-L-lysine + D-Alanyl-D-alanine <=> ADP + Orthophosphate + UDPMurNAc(oyl-L-Ala-D-gamma-Glu-L-Lys-D-Ala-D-Ala) (R04573, EC 6.3.2.10). Catalysed by UDP-N-acetylmuramoyl-tripeptide--D-alanyl-D-alanine ligase: murF.
  UDPMurNAc(oyl-L-Ala-D-gamma-Glu-L-Lys-D-Ala-D-Ala) <=> MurAc(oyl-L-Ala-D-gamma-Glu-L-Lys-D-Ala-D-Ala)-diphospho-undecaprenol. UDPMurNAc(oyl-L-Ala-D-gamma-Glu-L-Lys-D-Ala-D-Ala) + di-trans,poly-cis-Undecaprenyl phosphate <=> UMP + MurAc(oyl-L-Ala-D-gamma-Glu-L-Lys-D-Ala-D-Ala)-diphospho-undecaprenol (R05629, EC 2.7.8.13). Catalysed by phospho-N-acetylmuramoyl-pentapeptide-transferase: murX, mraY.
  MurAc(oyl-L-Ala-D-gamma-Glu-L-Lys-D-Ala-D-Ala)-diphospho-undecaprenol <=> Undecaprenyl-diphospho-N-acetylmuramoyl-(N-acetylglucosamine)-L-alanyl-gamma-D-glutamyl-L-lysyl-D-alanyl-D-alanine. MurAc(oyl-L-Ala-D-gamma-Glu-L-Lys-D-Ala-D-Ala)-diphospho-undecaprenol + UDP-N-acetyl-alpha-D-glucosamine <=> Undecaprenyl-diphospho-N-acetylmuramoyl-(N-acetylglucosamine)-L-alanyl-gamma-D-glutamyl-L-lysyl-D-alanyl-D-alanine + UDP (R05662, EC 2.4.1.227). Catalysed by UDP-N-acetylglucosamine--N-acetylmuramyl-(pentapeptide) pyrophosphoryl-undecaprenol N-acetylglucosamine transferase: murG.
  Undecaprenyl-diphospho-N-acetylmuramoyl-(N-acetylglucosamine)-L-alanyl-gamma-D-glutamyl-L-lysyl-D-alanyl-D-alanine <=> Undecaprenyl-diphospho-N-acetylmuramoyl-(N-acetylglucosamine)-L-alanyl-D-isoglutaminyl-L-lysyl-D-alanyl-D-alanine. ATP + Undecaprenyl-diphospho-N-acetylmuramoyl-(N-acetylglucosamine)-L-alanyl-gamma-D-glutamyl-L-lysyl-D-alanyl-D-alanine + Ammonia <=> ADP + Orthophosphate + Undecaprenyl-diphospho-N-acetylmuramoyl-(N-acetylglucosamine)-L-alanyl-D-isoglutaminyl-L-lysyl-D-alanyl-D-alanine (R05030, EC 6.3.5.13). Catalysed by lipid II isoglutaminyl synthase (glutamine-hydrolysing): SCAB_78591; lipid II isoglutaminyl synthase (glutamine-hydrolysing): SCAB_78601.
  XTP <=> Xanthosine 5'-phosphate. XTP + H2O <=> Xanthosine 5'-phosphate + Diphosphate (R02720, EC 3.6.1.66). Catalysed by XTP/dITP diphosphohydrolase: SCAB_56751.
  5-Hydroxyindoleacetaldehyde <=> Serotonin. Serotonin + H2O + Oxygen <=> 5-Hydroxyindoleacetaldehyde + Ammonia + Hydrogen peroxide (R02908, EC 1.4.3.4). Catalysed by monoamine oxidase: SCAB_0901, aofH.
  Pantetheine <=> Pantetheine 4'-phosphate. ATP + Pantetheine <=> ADP + Pantetheine 4'-phosphate (R02971, EC 2.7.1.33). Catalysed by type I pantothenate kinase: coaA; type III pantothenate kinase: SCAB_39561.
  UDP-N-acetylmuramoyl-L-alanine <=> UDP-N-acetylmuramate. ATP + UDP-N-acetylmuramate + L-Alanine <=> ADP + Orthophosphate + UDP-N-acetylmuramoyl-L-alanine (R03193, EC 6.3.2.8). Catalysed by UDP-N-acetylmuramate--alanine ligase: murC (SCAB_20561).
  O-Acetyl-L-homoserine <=> L-Cystathionine. O-Acetyl-L-homoserine + L-Cysteine <=> L-Cystathionine + Acetate (R03217, EC 2.5.1.48). Catalysed by cystathionine gamma-synthase: metB.
  4-Trimethylammoniobutanal <=> 4-Trimethylammoniobutanoate. 4-Trimethylammoniobutanal + NAD+ + H2O <=> 4-Trimethylammoniobutanoate + NADH + H+ (R03283, EC 1.2.1.3). Catalysed by aldehyde dehydrogenase (NAD+): SCAB_34751, SCAB_39931, SCAB_65401, SCAB_72631, SCAB_81101.
  2-Carboxy-2,5-dihydro-5-oxofuran-2-acetate <=> 3-Carboxy-cis,cis-muconate (R03307, EC 5.5.1.2). Catalysed by 3-carboxy-cis,cis-muconate cycloisomerase: SCAB_13651.
  3-Carboxy-cis,cis-muconate <=> 3,4-Dihydroxybenzoate. 3,4-Dihydroxybenzoate + Oxygen <=> 3-Carboxy-cis,cis-muconate (R01631, EC 1.13.11.3). Catalysed by protocatechuate 3,4-dioxygenase, alpha subunit: SCAB_13641; protocatechuate 3,4-dioxygenase, beta subunit: SCAB_13631.
  3-(2,3-Dihydroxyphenyl)propanoate <=> 2-Hydroxy-6-oxonona-2,4-diene-1,9-dioate. 3-(2,3-Dihydroxyphenyl)propanoate + Oxygen <=> 2-Hydroxy-6-oxonona-2,4-diene-1,9-dioate (R04376, EC 1.13.11.16). Catalysed by 2,3-dihydroxyphenylpropionate 1,2-dioxygenase: mhpB.
  2-Carboxy-2,5-dihydro-5-oxofuran-2-acetate <=> 2-Oxo-2,3-dihydrofuran-5-acetate. 2-Carboxy-2,5-dihydro-5-oxofuran-2-acetate <=> 2-Oxo-2,3-dihydrofuran-5-acetate + CO2 (R03470, EC 4.1.1.44). Catalysed by 4-carboxymuconolactone decarboxylase: SCAB_48781, SCAB_90371; 3-oxoadipate enol-lactonase / 4-carboxymuconolactone decarboxylase: SCAB_13661, SCAB_18171.
  2',3'-Cyclic AMP <=> 3'-AMP. 2',3'-Cyclic AMP + H2O <=> 3'-AMP (R03537, EC 3.1.4.16). Catalysed by 2',3'-cyclic-nucleotide 2'-phosphodiesterase / 3'-nucleotidase: SCAB_68841.
  3'-AMP <=> Adenosine. 3'-AMP + H2O <=> Adenosine + Orthophosphate (R01562, EC 3.1.3.6). Catalysed by 2',3'-cyclic-nucleotide 2'-phosphodiesterase / 3'-nucleotidase: SCAB_68841.
  2',3'-Cyclic UMP <=> 3'-UMP. 2',3'-Cyclic UMP + H2O <=> 3'-UMP (R03538, EC 3.1.4.16). Catalysed by 2',3'-cyclic-nucleotide 2'-phosphodiesterase / 3'-nucleotidase: SCAB_68841.
  3'-UMP <=> Uridine. 3'-UMP + H2O <=> Uridine + Orthophosphate (R01877, EC 3.1.3.6). Catalysed by 2',3'-cyclic-nucleotide 2'-phosphodiesterase / 3'-nucleotidase: SCAB_68841.
  Carbamate <=> Carbamoyl phosphate. ATP + Carbamate <=> ADP + Carbamoyl phosphate (R01395, EC 6.3.5.5). Catalysed by carbamoyl-phosphate synthase large subunit: pyrA; carbamoyl-phosphate synthase small subunit: pyrAA.
  D-Allose 6-phosphate <=> D-Allulose 6-phosphate (R09030, EC 5.3.1.6). Catalysed by ribose 5-phosphate isomerase B: SCAB_59851, SCAB_85391.
  L-Selenocysteine <=> L-Alanine + Hydrogen selenide. L-Selenocysteine + Reduced acceptor <=> Hydrogen selenide + L-Alanine + Acceptor (R03599, EC 4.4.1.16). Catalysed by cysteine desulfurase / selenocysteine lyase: SCAB_70071, SCAB_86091.
  5,6-Dihydroxyindole <=> Indole-5,6-quinone. 2 5,6-Dihydroxyindole + Oxygen <=> 2 Indole-5,6-quinone + 2 H2O (R04884, EC 1.14.18.1). Catalysed by tyrosinase: melC2, melC2B.
  2-Dehydro-3-deoxy-L-fuconate <=> L-Fuconate. L-Fuconate <=> 2-Dehydro-3-deoxy-L-fuconate + H2O (R03688, EC 4.2.1.68). Catalysed by L-fuconate dehydratase: SCAB_0521, SCAB_0541, SCAB_6511, SCAB_84321.
  Aminoacetone <=> Methylglyoxal. Aminoacetone + H2O + Oxygen <=> Methylglyoxal + Ammonia + Hydrogen peroxide (R02529, EC 1.4.3.4). Catalysed by monoamine oxidase: SCAB_0901, aofH.
  Phylloquinone <=> Phylloquinol. Phylloquinone + NADH + H+ <=> Phylloquinol + NAD+ (R03816, EC 1.6.5.2). Catalysed by NAD(P)H dehydrogenase (quinone): SCAB_52541; NAD(P)H dehydrogenase (quinone): SCAB_12131; NAD(P)H dehydrogenase (quinone): SCAB_37591, SCAB_4321, SCAB_4821.
  Glutaminyl-tRNA <=> L-Glutamyl-tRNA(Gln). Glutaminyl-tRNA + L-Glutamate + Orthophosphate + ADP <=> L-Glutamyl-tRNA(Gln) + L-Glutamine + ATP + H2O (R03905, EC 6.3.5.7). Catalysed by aspartyl-tRNA(Asn)/glutamyl-tRNA(Gln) amidotransferase subunit A: gatA (SCAB_27221); aspartyl-tRNA(Asn)/glutamyl-tRNA(Gln) amidotransferase subunit B: gatB (SCAB_27201); aspartyl-tRNA(Asn)/glutamyl-tRNA(Gln) amidotransferase subunit C: gatC (SCAB_27231).
  2',3'-Cyclic CMP <=> 3'-CMP. 2',3'-Cyclic CMP + H2O <=> 3'-CMP (R03929, EC 3.1.4.16). Catalysed by 2',3'-cyclic-nucleotide 2'-phosphodiesterase / 3'-nucleotidase: SCAB_68841.
  3'-CMP <=> Cytidine. 3'-CMP + H2O <=> Cytidine + Orthophosphate (R02370, EC 3.1.3.6). Catalysed by 2',3'-cyclic-nucleotide 2'-phosphodiesterase / 3'-nucleotidase: SCAB_68841.
  3-Hydroxyisovaleryl-CoA <=> 3-Methylcrotonyl-CoA. 3-Hydroxyisovaleryl-CoA <=> 3-Methylcrotonyl-CoA + H2O (R04137, EC 4.2.1.17). Catalysed by enoyl-CoA hydratase: SCAB_27801; 3-hydroxyacyl-CoA dehydrogenase / enoyl-CoA hydratase / 3-hydroxybutyryl-CoA epimerase: fadB1.
  Globoside <=> alpha-D-Galactosyl-(1->4)-beta-D-galactosyl-(1->4)-beta-D-glucosyl-(1<->1)-ceramide. alpha-D-Galactosyl-(1->4)-beta-D-galactosyl-(1->4)-beta-D-glucosyl-(1<->1)-ceramide + N-Acetyl-D-galactosamine <=> Globoside + H2O (R04184, EC 3.2.1.52). Catalysed by hexosaminidase: SCAB_35251, SCAB_56011, hexA.
  alpha-D-Galactosyl-(1->4)-beta-D-galactosyl-(1->4)-beta-D-glucosyl-(1<->1)-ceramide <=> Lactosylceramide. alpha-D-Galactosyl-(1->4)-beta-D-galactosyl-(1->4)-beta-D-glucosyl-(1<->1)-ceramide + H2O <=> D-Galactose + Lactosylceramide (R03618, EC 3.2.1.22). Catalysed by alpha-galactosidase: SCAB_12251, aga, SCAB_3891, SCAB_57691.
  (2S,3S)-3-Hydroxy-2-methylbutanoyl-CoA <=> 2-Methylacetoacetyl-CoA. (2S,3S)-3-Hydroxy-2-methylbutanoyl-CoA + NAD+ <=> 2-Methylacetoacetyl-CoA + NADH + H+ (R04203, EC 1.1.1.35). Catalysed by 3-hydroxyacyl-CoA dehydrogenase / enoyl-CoA hydratase / 3-hydroxybutyryl-CoA epimerase: fadB1.
  (2S,3S)-3-Hydroxy-2-methylbutanoyl-CoA <=> 2-Methylbut-2-enoyl-CoA. (2S,3S)-3-Hydroxy-2-methylbutanoyl-CoA <=> 2-Methylbut-2-enoyl-CoA + H2O (R04204, EC 4.2.1.17). Catalysed by enoyl-CoA hydratase: SCAB_27801; 3-hydroxyacyl-CoA dehydrogenase / enoyl-CoA hydratase / 3-hydroxybutyryl-CoA epimerase: fadB1.
  2-Methylbut-2-enoyl-CoA <=> (S)-2-Methylbutanoyl-CoA. (S)-2-Methylbutanoyl-CoA + Acceptor <=> 2-Methylbut-2-enoyl-CoA + Reduced acceptor (R03172, EC 1.3.8.5, 1.3.8.7). Catalysed by acyl-CoA dehydrogenase: SCAB_72831; short-chain 2-methylacyl-CoA dehydrogenase: acdH.
  4-Hydroxyphenylethanol <=> 4-Hydroxyphenylacetaldehyde. 4-Hydroxyphenylethanol + NAD+ <=> 4-Hydroxyphenylacetaldehyde + NADH + H+ (R04304, EC 1.1.1.90). Catalysed by aryl-alcohol dehydrogenase: SCAB_9131.
  O-1-Alk-1-enyl-2-acyl-sn-glycero-3-phosphoethanolamine <=> 1-Alkenyl-2-acylglycerol. O-1-Alk-1-enyl-2-acyl-sn-glycero-3-phosphoethanolamine + H2O <=> 1-Alkenyl-2-acylglycerol + Ethanolamine phosphate (R07381, EC 3.1.4.3). Catalysed by phospholipase C: SCAB_13731.
  N-Acetyl-D-galactosaminyl-(N-acetylneuraminyl)-D-galactosyl-D-glucosylceramide <=> GM3. N-Acetyl-D-galactosaminyl-(N-acetylneuraminyl)-D-galactosyl-D-glucosylceramide + H2O <=> GM3 + N-Acetyl-D-galactosamine (R04586, EC 3.2.1.52). Catalysed by hexosaminidase: SCAB_35251, SCAB_56011, hexA.
  3-(3-Hydroxyphenyl)propanoic acid <=> 3-(2,3-Dihydroxyphenyl)propanoate. 3-(3-Hydroxyphenyl)propanoic acid + Oxygen + NADH + H+ <=> 3-(2,3-Dihydroxyphenyl)propanoate + H2O + NAD+ (R06786, EC 1.14.13.127). Catalysed by 3-(3-hydroxy-phenyl)propionate hydroxylase: mhpA, SCAB_24921, SCAB_8371, SCAB_90671.
  Phenylpropanoate <=> cis-3-(Carboxy-ethyl)-3,5-cyclo-hexadiene-1,2-diol. Phenylpropanoate + Oxygen + NADH + H+ <=> cis-3-(Carboxy-ethyl)-3,5-cyclo-hexadiene-1,2-diol + NAD+ (R06782, EC 1.14.12.19). Catalysed by 3-phenylpropionate/trans-cinnamate dioxygenase ferredoxin reductase component: SCAB_62481, SCAB_67761, SCAB_6861, SCAB_90321, SCAB_90721, SCAB_9681; 3-phenylpropionate/trans-cinnamate dioxygenase subunit alpha: hcaE; 3-phenylpropionate/trans-cinnamate dioxygenase ferredoxin component: hcaC, SCAB_70051, nirD.
  cis-3-(Carboxy-ethyl)-3,5-cyclo-hexadiene-1,2-diol <=> 3-(2,3-Dihydroxyphenyl)propanoate. cis-3-(Carboxy-ethyl)-3,5-cyclo-hexadiene-1,2-diol + NAD+ <=> 3-(2,3-Dihydroxyphenyl)propanoate + NADH + H+ (R06784, EC 1.3.1.87). Catalysed by 2,3-dihydroxy-2,3-dihydrophenylpropionate dehydrogenase: hcaB.
  5-Hydroxyindoleacetaldehyde <=> 5-Hydroxyindoleacetate. 5-Hydroxyindoleacetaldehyde + NAD+ + H2O <=> 5-Hydroxyindoleacetate + H+ + NADH (R04903, EC 1.2.1.3). Catalysed by aldehyde dehydrogenase (NAD+): SCAB_34751, SCAB_39931, SCAB_65401, SCAB_72631, SCAB_81101.
  5-Hydroxykynurenamine <=> 4,6-Dihydroxyquinoline. 5-Hydroxykynurenamine + H2O + Oxygen <=> 4,6-Dihydroxyquinoline + Ammonia + Hydrogen peroxide + H2O (R04908, EC 1.4.3.4). Catalysed by monoamine oxidase: SCAB_0901, aofH.
  Se-Methyl-L-selenocysteine <=> Methaneselenol. Se-Methyl-L-selenocysteine + H2O <=> Pyruvate + Ammonia + Methaneselenol (R09366, EC 4.4.1.1). Catalysed by cystathionine gamma-lyase: cysA.
  L-Selenocysteine <=> L-Selenocystathionine. O-Phosphorylhomoserine + L-Selenocysteine <=> L-Selenocystathionine + Orthophosphate (R04944, EC 2.5.1.48). Catalysed by cystathionine gamma-synthase: metB.
  Selenohomocysteine <=> L-Selenomethionine. Selenohomocysteine + 5-Methyltetrahydropteroyltri-L-glutamate <=> L-Selenomethionine + Tetrahydropteroyltri-L-glutamate (R09365, EC 2.1.1.13). Catalysed by 5-methyltetrahydrofolate--homocysteine methyltransferase: metH.
  L-Selenomethionine <=> Methaneselenol. L-Selenomethionine + H2O <=> Methaneselenol + Ammonia + 2-Oxobutanoate (R04770, EC 4.4.1.1, 4.4.1.11). Catalysed by cystathionine gamma-lyase: cysA; methionine-gamma-lyase: SCAB_77941.
  L-Selenomethionine <=> Selenomethionyl-tRNA(Met). ATP + L-Selenomethionine + tRNA(Met) <=> AMP + Diphosphate + Selenomethionyl-tRNA(Met) (R04773, EC 6.1.1.10). Catalysed by methionyl-tRNA synthetase: SCAB_11941, metG (SCAB_44841).
  L-Selenocysteine <=> L-Selenocystathionine. O-Succinyl-L-homoserine + L-Selenocysteine <=> L-Selenocystathionine + Succinate (R04946, EC 2.5.1.48). Catalysed by cystathionine gamma-synthase: metB.
  D-Urobilinogen <=> Bilirubin beta-diglucuronide. Bilirubin beta-diglucuronide + 2 H2O + 3 Reduced acceptor <=> D-Urobilinogen + 2 D-Glucuronate + 3 Acceptor (R04979, EC 3.2.1.31). Catalysed by beta-glucuronidase: SCAB_87461.
  GA2 <=> Lactosylceramide. GA2 + H2O <=> Lactosylceramide + N-Acetyl-D-galactosamine (R03492, EC 3.2.1.52). Catalysed by hexosaminidase: SCAB_35251, SCAB_56011, hexA.
  2',3'-Cyclic GMP <=> Guanosine 3'-phosphate. 2',3'-Cyclic GMP + H2O <=> Guanosine 3'-phosphate (R05135, EC 3.1.4.16). Catalysed by 2',3'-cyclic-nucleotide 2'-phosphodiesterase / 3'-nucleotidase: SCAB_68841.
  Guanosine 3'-phosphate <=> Guanosine. Guanosine 3'-phosphate + H2O <=> Guanosine + Orthophosphate (R02148, EC 3.1.3.6). Catalysed by 2',3'-cyclic-nucleotide 2'-phosphodiesterase / 3'-nucleotidase: SCAB_68841.
  trans-3-Chloroacrylic acid <=> trans-3-Chloroallyl aldehyde. trans-3-Chloroallyl aldehyde + H2O <=> trans-3-Chloroacrylic acid + 2 H+ (R05237, EC 1.2.1.3). Catalysed by aldehyde dehydrogenase (NAD+): SCAB_34751, SCAB_39931, SCAB_65401, SCAB_72631, SCAB_81101.
  trans-3-Chloroallyl aldehyde <=> trans-3-Chloro-2-propene-1-ol. trans-3-Chloro-2-propene-1-ol + NAD+ <=> trans-3-Chloroallyl aldehyde + NADH + H+ (R05233, EC 1.1.1.1). Catalysed by S-(hydroxymethyl)glutathione dehydrogenase / alcohol dehydrogenase: SCAB_13971, SCAB_65591, SCAB_72641; alcohol dehydrogenase, propanol-preferring: SCAB_10681.
  cis-3-Chloroacrylic acid <=> cis-3-Chloroallyl aldehyde. cis-3-Chloroallyl aldehyde + H2O <=> cis-3-Chloroacrylic acid + 2 H+ (R05238, EC 1.2.1.3). Catalysed by aldehyde dehydrogenase (NAD+): SCAB_34751, SCAB_39931, SCAB_65401, SCAB_72631, SCAB_81101.
  cis-3-Chloroallyl aldehyde <=> cis-3-Chloro-2-propene-1-ol. cis-3-Chloro-2-propene-1-ol + NAD+ <=> cis-3-Chloroallyl aldehyde + NADH + H+ (R05234, EC 1.1.1.1). Catalysed by S-(hydroxymethyl)glutathione dehydrogenase / alcohol dehydrogenase: SCAB_13971, SCAB_65591, SCAB_72641; alcohol dehydrogenase, propanol-preferring: SCAB_10681.
  Chloroacetic acid <=> Chloroacetaldehyde. Chloroacetaldehyde + NAD+ + H2O <=> Chloroacetic acid + NADH + H+ (R05286, EC 1.2.1.3). Catalysed by aldehyde dehydrogenase (NAD+): SCAB_34751, SCAB_39931, SCAB_65401, SCAB_72631, SCAB_81101.
  Chloroacetic acid <=> Glycolate. Chloroacetic acid + H2O <=> Glycolate + Hydrochloric acid (R05287, EC 3.8.1.2). Catalysed by 2-haloacid dehalogenase: SCAB_80991, SCAB_81121, SCAB_81201.
  Adipate semialdehyde <=> Adipate. Adipate semialdehyde + NADP+ + H2O <=> Adipate + NADPH + H+ (R05099, EC 1.2.1.4). Catalysed by NADP-dependent aldehyde dehydrogenase: SCAB_70651.
  2-Chloromaleylacetate <=> 2-Maleylacetate. 2-Chloromaleylacetate + NADH <=> 2-Maleylacetate + NAD+ + Cl- (R05355, EC 1.3.1.32). Catalysed by maleylacetate reductase: SCAB_12331, SCAB_14121, SCAB_23651.
  cis-2-Chloro-4-carboxymethylenebut-2-en-1,4-olide <=> 2-Chloromaleylacetate. cis-2-Chloro-4-carboxymethylenebut-2-en-1,4-olide + H2O <=> 2-Chloromaleylacetate (R05511, EC 3.1.1.45). Catalysed by carboxymethylenebutenolidase: SCAB_13881, SCAB_72331, SCAB_8811.
  4-Chlorophenol <=> 4-Chlorocatechol. 4-Chlorophenol + Oxygen + NADPH + H+ <=> 4-Chlorocatechol + NADP+ + H2O (R05441, EC 1.14.13.20). Catalysed by 2,4-dichlorophenol 6-monooxygenase: SCAB_12351, SCAB_14111, SCAB_23631.
  Cobalt-precorrin 3 <=> Cobalt-precorrin 4. Cobalt-precorrin 3 + S-Adenosyl-L-methionine <=> Cobalt-precorrin 4 + S-Adenosyl-L-homocysteine (R05809, EC 2.1.1.131). Catalysed by precorrin-2 C20-methyltransferase / precorrin-3B C17-methyltransferase: cobI.
  L-Allothreonine <=> Glycine. L-Allothreonine <=> Glycine + Acetaldehyde (R06171, EC 4.1.2.48). Catalysed by threonine aldolase: SCAB_82611.
  4-Fluoromuconolactone <=> 2-Maleylacetate. 4-Fluoromuconolactone + H2O <=> 2-Maleylacetate + Hydrofluoric acid (R08121, EC 3.1.1.45). Catalysed by carboxymethylenebutenolidase: SCAB_13881, SCAB_72331, SCAB_8811.
  1D-chiro-Inositol <=> 1-Keto-D-chiro-inositol. 1D-chiro-Inositol + NAD+ <=> 1-Keto-D-chiro-inositol + NADH + H+ (R09951, EC 1.1.1.369). Catalysed by myo-inositol 2-dehydrogenase / D-chiro-inositol 1-dehydrogenase: SCAB_16031, SCAB_18231, SCAB_9601.
  Linamarin <=> Acetone cyanohydrin. Linamarin + H2O <=> Acetone cyanohydrin + beta-D-Glucose (R10040, EC 3.2.1.21). Catalysed by beta-glucosidase: SCAB_22731, SCAB_25641, SCAB_64101, SCAB_77241; beta-glucosidase: SCAB_2391, SCAB_57721, SCAB_61811, SCAB_76911, SCAB_77311.
  Propan-2-ol <=> Acetone. Propan-2-ol + NAD+ <=> Acetone + NADH + H+ (R10703, EC 1.1.1.-). Catalysed by alcohol dehydrogenase: SCAB_10591, SCAB_4191, SCAB_83131.
  (S)-2-Aminobutanoate <=> 2-Oxobutanoate. (S)-2-Aminobutanoate + 2-Oxoglutarate <=> 2-Oxobutanoate + L-Glutamate (R10991, EC 2.6.1.42). Catalysed by branched-chain amino acid aminotransferase: SCAB_26941, SCAB_74561.
  (S)-2-Aminobutanoate <=> gamma-L-Glutamyl-L-2-aminobutyrate. ATP + L-Glutamate + (S)-2-Aminobutanoate <=> ADP + Orthophosphate + gamma-L-Glutamyl-L-2-aminobutyrate (R10993, EC 6.3.2.2). Catalysed by glutamate---cysteine ligase: SCAB_11211.
  Bilirubin <=> Biliverdin. Bilirubin + Oxidised coenzyme F420-(gamma-Glu)n <=> Biliverdin + Reduced coenzyme F420-(gamma-Glu)n (R12481, EC 1.3.98.-). Catalysed by F420H(2)-dependent biliverdin reductase: SCAB_42301.
  Daidzin <=> Daidzein. Daidzin + H2O <=> Daidzein + beta-D-Glucose (R13051, EC 3.2.1.21). Catalysed by beta-glucosidase: SCAB_22731, SCAB_25641, SCAB_64101, SCAB_77241; beta-glucosidase: SCAB_2391, SCAB_57721, SCAB_61811, SCAB_76911, SCAB_77311.
  Acyl-[acyl-carrier protein] + Malonyl-[acyl-carrier protein] <=> 3-Oxoacyl-[acyl-carrier protein] + CO2 + Acyl-carrier protein (R02768, EC 2.3.1.179). Catalysed by 3-oxoacyl-[acyl-carrier-protein] synthase II: fabF, SCAB_69821, SCAB_79621.

Other genes on the map:
  SCAB_54101: putative membrane-located fatty acid desaturase [K00507; EC 1.14.19.1]
  atpB (SCAB_28821): ATP synthase A chain [K02108]
  SCAB_13331: putative ATP synthase B chain [K02109]
  atpF (SCAB_28801): ATP synthase B chain [K02109]
  atpE (SCAB_28811): ATP synthase C chain [K02110]
  atpA (SCAB_28781): ATP synthase alpha chain [K02111; EC 7.1.2.2, 7.2.2.1]
  atpD (SCAB_28761): ATP synthase beta chain [K02112; EC 7.1.2.2, 7.2.2.1]
  atpH (SCAB_28791): ATP synthase delta chain [K02113]
  atpC (SCAB_28751): ATP synthase epsilon chain [K02114]
  atpG (SCAB_28771): ATP synthase gamma chain [K02115]
  ctaD1 (SCAB_67301): putative cytochrome c oxidase subunit I [K02274; EC 7.1.1.9]
  ctaD2 (SCAB_72121): putative cytochrome c oxidase subunit 1-beta [K02274; EC 7.1.1.9]
  ctaC (SCAB_67291): putative cytochrome c oxidase subunit II [K02275; EC 7.1.1.9]
  ctaE (SCAB_67341): cytochrome c oxidase subunit III [K02276; EC 7.1.1.9]
  fucU (SCAB_6531): fuscose operon fucU protein [K02431; EC 5.1.3.29]
  SCAB_30151: putative glucosamine phosphate isomerase [K02564; EC 3.5.99.6]
  SCAB_67941: putative cell wall biosynthesis protein [K03587; EC 3.4.16.4]
  SCAB_17421: putative transmembrane NADH dehydrogenase [K03885; EC 1.6.5.9]
  SCAB_3931: putative oxidoreductase [K03885; EC 1.6.5.9]
  SCAB_49141: putative disulfide oxidoreductase [K03885; EC 1.6.5.9]
  SCAB_54481: putative oxidoreductase [K03885; EC 1.6.5.9]
  qcrC (SCAB_67351): cytochrome C heme-binding subunit [K03889; EC 7.1.1.8]
  qcrA (SCAB_67361): Ubiquinol-cytochrome c reductase iron-sulfur subunit [K03890; EC 7.1.1.8]
  qcrB (SCAB_67371): cytochrome B subunit [K03891; EC 7.1.1.8]
  SCAB_10101: putative secreted penicillin binding protein [K05364]
  SCAB_29591: putative secreted penicillin-binding protein [K05364]
  SCAB_45551: putative secreted penicillin-binding protein [K05364]
  SCAB_70631: putative secreted penicillin binding protein [K05364]
  SCAB_33601: putative penicillin-binding protein [K05366; EC 2.4.99.28, 3.4.16.4]
  pbp2 (SCAB_60051): penicillin binding protein [K05515; EC 3.4.16.4]
  SCAB_35531: putative D-alanyl-D-alanine carboxypeptidase [K07258; EC 3.4.16.4]
  SCAB_45141: putative D-alanyl-D-alanine carboxypeptidase [K07258; EC 3.4.16.4]
  SCAB_52311: putative D-alanyl-D-alanine carboxypeptidase [K07258; EC 3.4.16.4]
  SCAB_83611: putative D-alanyl-D-alanine carboxypeptidase [K07258; EC 3.4.16.4]
  SCAB_39821: putative peptidoglycan carboxypeptidase [K07259; EC 3.4.16.4, 3.4.21.-]
  SCAB_43501: putative carboxypeptidase [K07259; EC 3.4.16.4, 3.4.21.-]
  SCAB_79421: putative secreted glycosyl hydrolase. [K08738]
  SCAB_11961: putative oxidoreductase [K10531; EC 1.14.13.195, 1.14.13.196]
  SCAB_85521: putative peptide N-oxygenase [K10531; EC 1.14.13.195, 1.14.13.196]
  SCAB_45031: putative integral membrane protein [K14340; EC 2.4.1.-]
  SCAB_10701: putative integral membrane protein SCJ12.13c [K16937; EC 1.8.5.2]
  SCAB_36001: putative integral membrane protein [K16937; EC 1.8.5.2]
  SCAB_51731: putative membrane protein [K16937; EC 1.8.5.2]
  SCAB_3161: Conserved hypothetical protein [K22769; EC 1.14.19.-]
  SCAB_3151: putative oxidoreductase [K22770]
  SCAB_67311: putative membrane protein [K27109; EC 7.1.1.9]

The pathway described above: Metabolic pathways - Streptomyces scabiei
KEGG pathway scb01100

Modules complete in this genome:
  Valine/isoleucine biosynthesis, pyruvate => valine / 2-oxobutanoate => isoleucine (M00019)
  Serine biosynthesis, glycerate-3P => serine (M00020)
  GABA (gamma-Aminobutyrate) shunt (M00027)
  C10-C20 isoprenoid biosynthesis, bacteria (M00364)
  C10-C20 isoprenoid biosynthesis, archaea (M00365)
  Histidine biosynthesis, PRPP => histidine (M00026)
  Ornithine biosynthesis, glutamate => ornithine (M00028)
  Methionine degradation (M00035)
  De novo purine biosynthesis, PRPP + glutamine => IMP (M00048)
  Adenine ribonucleotide biosynthesis, IMP => ADP,ATP (M00049)
  Guanine ribonucleotide biosynthesis, IMP => GDP,GTP (M00050)
  Pyrimidine ribonucleotide biosynthesis, UMP => UDP/UTP,CDP/CTP (M00052)
  Ectoine biosynthesis, aspartate => ectoine (M00033)
  Deoxyribonucleotide biosynthesis, ADP/GDP/CDP/UDP => dATP/dGTP/dCTP/dUTP (M00053)
  beta-Oxidation, acyl-CoA synthesis (M00086)
  GABA biosynthesis, eukaryotes, putrescine => GABA (M00135)
  Cysteine biosynthesis, homocysteine + serine => cysteine (M00338)
  NADH:quinone oxidoreductase, prokaryotes (M00144)
  Succinate dehydrogenase, prokaryotes (M00149)
  Citrate cycle, first carbon oxidation, oxaloacetate => 2-oxoglutarate (M00010)
  Citrate cycle, second carbon oxidation, 2-oxoglutarate => oxaloacetate (M00011)
  Glycolysis, core module involving three-carbon compounds (M00002)
  Gluconeogenesis, oxaloacetate => fructose-6P (M00003)
  Pentose phosphate pathway (Pentose phosphate cycle) (M00004)
  PRPP biosynthesis, ribose-5P => PRPP (M00005)
  Pentose phosphate pathway, oxidative phase, glucose-6P => ribulose-5P (M00006)
  Glycolysis (Embden-Meyerhof pathway), glucose => pyruvate (M00001)
  NAD biosynthesis, aspartate => quinolinate => NAD (M00115)
  Pantothenate biosynthesis, valine/L-aspartate => pantothenate (M00119)
  Pentose phosphate pathway, non-oxidative phase, fructose-6P => ribose-5P (M00007)
  Citrate cycle (TCA cycle, Krebs cycle) (M00009)
  Proline biosynthesis, glutamate => proline (M00015)
  Lysine biosynthesis, succinyl-DAP pathway, aspartate => lysine (M00016)
  Threonine biosynthesis, aspartate => homoserine => threonine (M00018)
  Coenzyme A biosynthesis, pantothenate => CoA (M00120)
  Heme biosynthesis, plants and bacteria, glutamate => heme (M00121)
  Cobalamin biosynthesis, cobyrinate a,c-diamide => cobalamin (M00122)
  Biotin biosynthesis, pimeloyl-ACP/CoA => biotin (M00123)
  C5 isoprenoid biosynthesis, non-mevalonate pathway (M00096)
  Lycopene biosynthesis, geranylgeranyl-PP => lycopene (M00097)
  Propanoyl-CoA metabolism, propanoyl-CoA => succinyl-CoA (M00741)
  Assimilatory sulfate reduction, sulfate => H2S (M00176)
  Trans-cinnamate degradation, trans-cinnamate => acetyl-CoA (M00545)
  Purine degradation, xanthine => urea (M00546)
  Cytochrome bc1 complex respiratory unit (M00151)
  Cytochrome c oxidase, prokaryotes (M00155)
  UDP-Glc biosynthesis, Glc => UDP-Glc (M00549)
  Betaine biosynthesis, choline => betaine (M00555)
  Glycine cleavage system (M00621)
  Galactose degradation, Leloir pathway, galactose => alpha-D-glucose-1P (M00632)
  UDP-Gal biosynthesis, Gal => UDP-Gal (M00554)
  Dissimilatory nitrate reduction, nitrate => ammonia (M00530)
  Isoleucine biosynthesis, threonine => 2-oxobutanoate => isoleucine (M00570)
  F-type ATPase, prokaryotes and chloroplasts (M00157)
  Phosphate acetyltransferase-acetate kinase pathway, acetyl-CoA => acetate (M00579)
  Leucine biosynthesis, 2-oxoisovalerate => 2-oxoisocaproate (M00432)
  CAM (Crassulacean acid metabolism), dark (M00168)
  Pyruvate oxidation, pyruvate => acetyl-CoA (M00307)
  beta-Oxidation (M00087)
  Phosphatidylethanolamine (PE) biosynthesis, PA => PS => PE (M00093)
  Arginine biosynthesis, ornithine => arginine (M00844)
  Siroheme biosynthesis, glutamyl-tRNA => siroheme (M00846)
  dTDP-L-Rha biosynthesis, Glc-1P => dTDP-L-Rha (M00793)
  Lipoic acid biosynthesis, plants and bacteria, octanoyl-ACP => dihydrolipoyl-E2/H (M00881)
  Proline degradation, proline => glutamate (M00970)
  Proline metabolism (M00972)
  Guanine ribonucleotide degradation, GMP => Urate (M00959)
  Heme biosynthesis, bacteria, glutamyl-tRNA => coproporphyrin III => heme (M00926)
  UDP-GlcNAc biosynthesis, prokaryotes, Fru-6P => UDP-GlcNAc (M00909)
  Adenine ribonucleotide degradation, AMP => Urate (M00958)
  Pyridoxal phosphate biosynthesis, R5P + glyceraldehyde-3P + glutamine => pyridoxal-P (M00916)
  Menaquinone biosynthesis, futalosine pathway (M00930)
  UDP-MurNAc biosynthesis, Fru-6P => UDP-MurNAc (M00995)
  Ornithine-ammonia cycle (M00978)
  GDP-Man biosynthesis, Fru-6P => GDP-Man (M01000)

Related pathways:
  Glycolysis / Gluconeogenesis; Citrate cycle (TCA cycle); Pentose phosphate pathway; Pentose and glucuronate interconversions; Fructose and mannose metabolism; Galactose metabolism; Ascorbate and aldarate metabolism; Fatty acid biosynthesis; Fatty acid degradation; Ubiquinone and other terpenoid-quinone biosynthesis; Oxidative phosphorylation; Arginine biosynthesis; Purine metabolism; Pyrimidine metabolism; Alanine, aspartate and glutamate metabolism; Glycine, serine and threonine metabolism; Monobactam biosynthesis; Cysteine and methionine metabolism; Valine, leucine and isoleucine degradation; Valine, leucine and isoleucine biosynthesis; Lysine biosynthesis; Lysine degradation; Penicillin and cephalosporin biosynthesis; Arginine and proline metabolism; Carbapenem biosynthesis; Histidine metabolism; Tyrosine metabolism; Phenylalanine metabolism; Chlorocyclohexane and chlorobenzene degradation; Benzoate degradation; Fluorobenzoate degradation; Tryptophan metabolism; Phenylalanine, tyrosine and tryptophan biosynthesis; Novobiocin biosynthesis; Phenazine biosynthesis; beta-Alanine metabolism; Taurine and hypotaurine metabolism; Phosphonate and phosphinate metabolism; Selenocompound metabolism; Cyanoamino acid metabolism; D-Amino acid metabolism; Glutathione metabolism; Starch and sucrose metabolism; Other glycan degradation; Other types of O-glycan biosynthesis; Mannose type O-glycan biosynthesis; Amino sugar and nucleotide sugar metabolism; Streptomycin biosynthesis; Polyketide sugar unit biosynthesis; Acarbose and validamycin biosynthesis; O-Antigen nucleotide sugar biosynthesis; O-Antigen repeat unit biosynthesis; Exopolysaccharide biosynthesis; Peptidoglycan biosynthesis; Teichoic acid biosynthesis; Glycerolipid metabolism; Inositol phosphate metabolism; Glycerophospholipid metabolism; alpha-Linolenic acid metabolism; Sphingolipid metabolism; Pyruvate metabolism; Dioxin degradation; Xylene degradation; Toluene degradation; Chloroalkane and chloroalkene degradation; Naphthalene degradation; Aminobenzoate degradation; Glyoxylate and dicarboxylate metabolism; Propanoate metabolism; Styrene degradation; Butanoate metabolism; C5-Branched dibasic acid metabolism; One carbon pool by folate; Methane metabolism; Thiamine metabolism; Riboflavin metabolism; Vitamin B6 metabolism; Nicotinate and nicotinamide metabolism; Pantothenate and CoA biosynthesis; Biotin metabolism; Lipoic acid metabolism; Folate biosynthesis; Atrazine degradation; Porphyrin metabolism; Terpenoid backbone biosynthesis; Limonene degradation; Carotenoid biosynthesis; Pinene, camphor and geraniol degradation; Sesquiterpenoid and triterpenoid biosynthesis; Nitrogen metabolism; Sulfur metabolism; Caprolactam degradation; Degradation of flavonoids; Steroid degradation; Biosynthesis of various other secondary metabolites; Biosynthesis of various antibiotics; Biosynthesis of various plant secondary metabolites; Biosynthesis of unsaturated fatty acids; Biosynthesis of ansamycins; Biosynthesis of siderophore group nonribosomal peptides; Biosynthesis of vancomycin group antibiotics; Biosynthesis of type II polyketide products; Biosynthesis of enediyne antibiotics
